2-Oxocarboxylic acid metabolism - Caldicellulosiruptor kronotskyensis
KEGG pathway ckn01210
Organism: Caldicellulosiruptor kronotskyensis (Prokaryotes > Bacteria > other Bacillota > Caldicellulosiruptor)
Genes are placed on KEGG's reference pathway by orthology. The organism may not use every step.
Class: Pathway map

[Valine/isoleucine biosynthesis, pyruvate => valine / 2-oxobutanoate => isoleucine (module M00019, complete in this genome)]
1) Pyruvate => (S)-2-Acetolactate. (S)-2-Acetolactate + CO2 <=> 2 Pyruvate (R00226, EC 2.2.1.6). Catalysed by acetolactate synthase I/II/III large subunit: Calkro_1960, Calkro_2145; acetolactate synthase I/III small subunit: Calkro_2144.
2) (S)-2-Acetolactate <=> 3-Hydroxy-3-methyl-2-oxobutanoic acid (R05071, EC 1.1.1.86). Catalysed by ketol-acid reductoisomerase: Calkro_2143.
3) 3-Hydroxy-3-methyl-2-oxobutanoic acid => (R)-2,3-Dihydroxy-3-methylbutanoate. (R)-2,3-Dihydroxy-3-methylbutanoate + NADP+ <=> 3-Hydroxy-3-methyl-2-oxobutanoic acid + NADPH + H+ (R04440, EC 1.1.1.86). Catalysed by ketol-acid reductoisomerase: Calkro_2143.
- Alternative to steps 2-3: (S)-2-Acetolactate => (R)-2,3-Dihydroxy-3-methylbutanoate. (R)-2,3-Dihydroxy-3-methylbutanoate + NADP+ <=> (S)-2-Acetolactate + NADPH + H+ (R04439, EC 1.1.1.86). Catalysed by ketol-acid reductoisomerase: Calkro_2143.
4) (R)-2,3-Dihydroxy-3-methylbutanoate => 3-Methyl-2-oxobutanoic acid. (R)-2,3-Dihydroxy-3-methylbutanoate <=> 3-Methyl-2-oxobutanoic acid + H2O (R04441, EC 4.2.1.9). Catalysed by dihydroxy-acid dehydratase: Calkro_1961.
5) 3-Methyl-2-oxobutanoic acid <=> L-Valine. L-Valine + 2-Oxoglutarate <=> 3-Methyl-2-oxobutanoic acid + L-Glutamate (R01214, EC 2.6.1.42). Catalysed by branched-chain amino acid aminotransferase: Calkro_1962.
6) New starting compound: 2-Oxobutanoate => (S)-2-Aceto-2-hydroxybutanoate. Pyruvate + 2-Oxobutanoate <=> (S)-2-Aceto-2-hydroxybutanoate + CO2 (R08648, EC 2.2.1.6). Catalysed by acetolactate synthase I/II/III large subunit: Calkro_1960, Calkro_2145; acetolactate synthase I/III small subunit: Calkro_2144.
7) (S)-2-Aceto-2-hydroxybutanoate <=> (R)-3-Hydroxy-3-methyl-2-oxopentanoate (R05069, EC 1.1.1.86). Catalysed by ketol-acid reductoisomerase: Calkro_2143.
8) (R)-3-Hydroxy-3-methyl-2-oxopentanoate => (R)-2,3-Dihydroxy-3-methylpentanoate. (R)-2,3-Dihydroxy-3-methylpentanoate + NADP+ <=> (R)-3-Hydroxy-3-methyl-2-oxopentanoate + NADPH + H+ (R05068, EC 1.1.1.86). Catalysed by ketol-acid reductoisomerase: Calkro_2143.
9) (R)-2,3-Dihydroxy-3-methylpentanoate => (S)-3-Methyl-2-oxopentanoic acid. (R)-2,3-Dihydroxy-3-methylpentanoate <=> (S)-3-Methyl-2-oxopentanoic acid + H2O (R05070, EC 4.2.1.9). Catalysed by dihydroxy-acid dehydratase: Calkro_1961.
10) (S)-3-Methyl-2-oxopentanoic acid <=> L-Isoleucine. L-Isoleucine + 2-Oxoglutarate <=> (S)-3-Methyl-2-oxopentanoic acid + L-Glutamate (R02199, EC 2.6.1.42). Catalysed by branched-chain amino acid aminotransferase: Calkro_1962.

[Citrate cycle, first carbon oxidation, oxaloacetate => 2-oxoglutarate (module M00010, complete in this genome)]
1) Oxaloacetate + Acetyl-CoA => Citrate. Citrate + CoA <=> Acetyl-CoA + H2O + Oxaloacetate (R00351, EC 2.3.3.3). Catalysed by citrate (Re)-synthase: Calkro_0420, Calkro_2113, Calkro_2129.
2) Citrate => Isocitrate. Citrate <=> cis-Aconitate + H2O (R01325, EC 4.2.1.3). Catalysed by aconitate hydratase: Calkro_2109. Then: Isocitrate <=> cis-Aconitate + H2O (R01900, EC 4.2.1.3). Catalysed by aconitate hydratase: Calkro_2109. Alternatively: Citrate <=> Isocitrate (R01324, EC 4.2.1.3). Catalysed by aconitate hydratase: Calkro_2109.
3) Isocitrate => 2-Oxoglutarate. Isocitrate + NAD+ <=> 2-Oxoglutarate + CO2 + NADH + H+ (R00709, EC 1.1.1.41). Catalysed by isocitrate dehydrogenase (NAD+): Calkro_2108.

[Leucine biosynthesis, 2-oxoisovalerate => 2-oxoisocaproate (module M00432, complete in this genome)]
1) 3-Methyl-2-oxobutanoic acid + Acetyl-CoA => alpha-Isopropylmalate. alpha-Isopropylmalate + CoA <=> Acetyl-CoA + 3-Methyl-2-oxobutanoic acid + H2O (R01213, EC 2.3.3.13). Catalysed by 2-isopropylmalate synthase: Calkro_2140, Calkro_2142.
2) alpha-Isopropylmalate => (2R,3S)-3-Isopropylmalate. alpha-Isopropylmalate <=> 2-Isopropylmaleate + H2O (R03968, EC 4.2.1.33). Catalysed by 3-isopropylmalate/(R)-2-methylmalate dehydratase large subunit: Calkro_0531; 3-isopropylmalate/(R)-2-methylmalate dehydratase small subunit: Calkro_0532. Then: (2R,3S)-3-Isopropylmalate <=> 2-Isopropylmaleate + H2O (R04001, EC 4.2.1.33). Catalysed by 3-isopropylmalate/(R)-2-methylmalate dehydratase large subunit: Calkro_0531; 3-isopropylmalate/(R)-2-methylmalate dehydratase small subunit: Calkro_0532.
3) (2R,3S)-3-Isopropylmalate => 4-Methyl-2-oxopentanoate. (2R,3S)-3-Isopropylmalate + NAD+ <=> (2S)-2-Isopropyl-3-oxosuccinate + NADH + H+ (R04426, EC 1.1.1.85). Catalysed by 3-isopropylmalate dehydrogenase: Calkro_0533. Then: 4-Methyl-2-oxopentanoate + CO2 <=> (2S)-2-Isopropyl-3-oxosuccinate (R01652). Non-enzymatic.

[Ornithine biosynthesis, glutamate => ornithine (module M00028, partly present)]
1) L-Glutamate => N-Acetyl-L-glutamate. Reaction R00259. No gene is listed for this step.
2) N-Acetyl-L-glutamate => N-Acetyl-L-glutamate 5-phosphate. ATP + N-Acetyl-L-glutamate <=> ADP + N-Acetyl-L-glutamate 5-phosphate (R02649, EC 2.7.2.8). Catalysed by acetylglutamate kinase: Calkro_1616.
3) N-Acetyl-L-glutamate 5-phosphate => N-Acetyl-L-glutamate 5-semialdehyde. N-Acetyl-L-glutamate 5-semialdehyde + Orthophosphate + NADP+ <=> N-Acetyl-L-glutamate 5-phosphate + NADPH + H+ (R03443, EC 1.2.1.38). Catalysed by N-acetyl-gamma-glutamyl-phosphate reductase: Calkro_1615.
4) N-Acetyl-L-glutamate 5-semialdehyde => N-Acetylornithine. N-Acetylornithine + 2-Oxoglutarate <=> N-Acetyl-L-glutamate 5-semialdehyde + L-Glutamate (R02283, EC 2.6.1.11). Catalysed by acetylornithine/N-succinyldiaminopimelate aminotransferase: Calkro_0877.
5) N-Acetylornithine => L-Ornithine. Reaction R00669 or R02282. No gene is listed for this step.

[Isoleucine biosynthesis, pyruvate => 2-oxobutanoate (module M00535, partly present)]
1) Pyruvate => (R)-2-Methylmalate. Reaction R07399. No gene is listed for this step.
2) (R)-2-Methylmalate => 2-Methylmaleate. (R)-2-Methylmalate <=> 2-Methylmaleate + H2O (R03896, EC 4.2.1.35). Catalysed by 3-isopropylmalate/(R)-2-methylmalate dehydratase large subunit: Calkro_0531; 3-isopropylmalate/(R)-2-methylmalate dehydratase small subunit: Calkro_0532.
3) 2-Methylmaleate => D-erythro-3-Methylmalate. 2-Methylmaleate + H2O <=> D-erythro-3-Methylmalate (R03898, EC 4.2.1.35). Catalysed by 3-isopropylmalate/(R)-2-methylmalate dehydratase large subunit: Calkro_0531; 3-isopropylmalate/(R)-2-methylmalate dehydratase small subunit: Calkro_0532.
4) D-erythro-3-Methylmalate => 2-Oxobutanoate. 2-Oxobutanoate + CO2 + NADH + H+ <=> D-erythro-3-Methylmalate + NAD+ (R00994, EC 1.1.1.85). Catalysed by 3-isopropylmalate dehydrogenase: Calkro_0533.

[Further reactions]
- L-Aspartate => 4-Phospho-L-aspartate. ATP + L-Aspartate <=> ADP + 4-Phospho-L-aspartate (R00480, EC 2.7.2.4). Catalysed by aspartate kinase: Calkro_0731.
- 4-Phospho-L-aspartate => L-Aspartate 4-semialdehyde. L-Aspartate 4-semialdehyde + Orthophosphate + NADP+ <=> 4-Phospho-L-aspartate + NADPH + H+ (R02291, EC 1.2.1.11). Catalysed by aspartate-semialdehyde dehydrogenase: Calkro_1562.
- Links 2-Oxoglutarate + L-Phenylalanine and L-Glutamate + Phenylpyruvate. L-Phenylalanine + 2-Oxoglutarate <=> Phenylpyruvate + L-Glutamate (R00694, EC 2.6.1.1). Catalysed by aspartate aminotransferase: Calkro_1569.
- Links 2-Oxoglutarate + L-Tyrosine and L-Glutamate + 3-(4-Hydroxyphenyl)pyruvate. L-Tyrosine + 2-Oxoglutarate <=> 3-(4-Hydroxyphenyl)pyruvate + L-Glutamate (R00734, EC 2.6.1.1). Catalysed by aspartate aminotransferase: Calkro_1569.
- 2-Oxoglutarate => Succinyl-CoA. 2 Reduced ferredoxin + Succinyl-CoA + CO2 + 2 H+ <=> 2 Oxidized ferredoxin + 2-Oxoglutarate + CoA (R01197, EC 1.2.7.11, 1.2.7.3). Catalysed by 2-oxoglutarate/2-oxoacid ferredoxin oxidoreductase subunit alpha: Calkro_1598; 2-oxoglutarate/2-oxoacid ferredoxin oxidoreductase subunit beta: Calkro_1597; 2-oxoglutarate ferredoxin oxidoreductase subunit delta: Calkro_1599; 2-oxoglutarate ferredoxin oxidoreductase subunit gamma: Calkro_1596.
- 2-Oxoglutarate => Succinyl-CoA. 2-Oxoglutarate + CoA + NAD+ <=> Succinyl-CoA + CO2 + NADH + H+ (R08549, EC 1.2.1.105). Catalysed by dihydrolipoyl dehydrogenase: Calkro_1927.
- 2-Oxoadipate => Glutaryl-CoA. 2-Oxoadipate + CoA + NAD+ <=> Glutaryl-CoA + CO2 + NADH + H+ (R01933, EC 1.2.1.-). Catalysed by dihydrolipoyl dehydrogenase: Calkro_1927.
- Pyruvate => Acetyl-CoA. Pyruvate + CoA + NAD+ <=> Acetyl-CoA + CO2 + NADH + H+ (R00209, EC 1.2.1.104). Catalysed by dihydrolipoyl dehydrogenase: Calkro_1927; pyruvate dehydrogenase E2 component (dihydrolipoyllysine-residue acetyltransferase): Calkro_1928.
- Pyruvate => Acetyl-CoA. 2 Reduced ferredoxin + Acetyl-CoA + CO2 + 2 H+ <=> 2 Oxidized ferredoxin + Pyruvate + CoA (R01196, EC 1.2.7.1, 1.2.7.11). Catalysed by pyruvate ferredoxin oxidoreductase alpha subunit: Calkro_1007, Calkro_1778; pyruvate ferredoxin oxidoreductase beta subunit: Calkro_1777; pyruvate ferredoxin oxidoreductase delta subunit: Calkro_1779; pyruvate ferredoxin oxidoreductase gamma subunit: Calkro_1006, Calkro_1780; 2-oxoglutarate/2-oxoacid ferredoxin oxidoreductase subunit alpha: Calkro_1598; 2-oxoglutarate/2-oxoacid ferredoxin oxidoreductase subunit beta: Calkro_1597.
- 3-Methyl-2-oxobutanoic acid => 2-Methylpropanoyl-CoA. 3-Methyl-2-oxobutanoic acid + CoA + NAD+ <=> 2-Methylpropanoyl-CoA + CO2 + NADH + H+ (R01210, EC 1.2.1.25). Catalysed by dihydrolipoyl dehydrogenase: Calkro_1927; 2-oxoisovalerate dehydrogenase E1 component: Calkro_1926.
- 2-Oxobutanoate => Propanoyl-CoA. 2 Oxidized ferredoxin + 2-Oxobutanoate + CoA <=> 2 Reduced ferredoxin + Propanoyl-CoA + CO2 + 2 H+ (R01199, EC 1.2.7.1). Catalysed by pyruvate ferredoxin oxidoreductase alpha subunit: Calkro_1007, Calkro_1778; pyruvate ferredoxin oxidoreductase beta subunit: Calkro_1777; pyruvate ferredoxin oxidoreductase delta subunit: Calkro_1779; pyruvate ferredoxin oxidoreductase gamma subunit: Calkro_1006, Calkro_1780.
- 2-Oxobutanoate <=> (S)-2-Aminobutanoate. (S)-2-Aminobutanoate + 2-Oxoglutarate <=> 2-Oxobutanoate + L-Glutamate (R10991, EC 2.6.1.42). Catalysed by branched-chain amino acid aminotransferase: Calkro_1962.
- (S)-3-Methyl-2-oxopentanoic acid => (S)-2-Methylbutanoyl-CoA. (S)-3-Methyl-2-oxopentanoic acid + CoA + NAD+ <=> (S)-2-Methylbutanoyl-CoA + CO2 + NADH + H+ (R03171, EC 1.2.1.25). Catalysed by dihydrolipoyl dehydrogenase: Calkro_1927; 2-oxoisovalerate dehydrogenase E1 component: Calkro_1926.
- Oxaloacetate <=> L-Aspartate. L-Aspartate + 2-Oxoglutarate <=> Oxaloacetate + L-Glutamate (R00355, EC 2.6.1.1). Catalysed by aspartate aminotransferase: Calkro_1569.
- alpha-Isopropylmalate => (2R,3S)-3-Isopropylmalate. (2R,3S)-3-Isopropylmalate <=> alpha-Isopropylmalate (R10170, EC 4.2.1.33). Catalysed by 3-isopropylmalate/(R)-2-methylmalate dehydratase large subunit: Calkro_0531; 3-isopropylmalate/(R)-2-methylmalate dehydratase small subunit: Calkro_0532.
- (2R,3S)-3-Isopropylmalate => 4-Methyl-2-oxopentanoate. (2R,3S)-3-Isopropylmalate + NAD+ <=> 4-Methyl-2-oxopentanoate + CO2 + NADH + H+ (R10052, EC 1.1.1.85). Catalysed by 3-isopropylmalate dehydrogenase: Calkro_0533.
- 4-Methyl-2-oxopentanoate <=> L-Leucine. L-Leucine + 2-Oxoglutarate <=> 4-Methyl-2-oxopentanoate + L-Glutamate (R01090, EC 2.6.1.42). Catalysed by branched-chain amino acid aminotransferase: Calkro_1962.
- 4-Methyl-2-oxopentanoate => 3-Methylbutanoyl-CoA. 4-Methyl-2-oxopentanoate + CoA + NAD+ <=> 3-Methylbutanoyl-CoA + CO2 + NADH + H+ (R01651, EC 1.2.1.25). Catalysed by dihydrolipoyl dehydrogenase: Calkro_1927; 2-oxoisovalerate dehydrogenase E1 component: Calkro_1926.
- 2-(2'-Methylthio)ethylmalic acid <=> 3-(2'-Methylthio)ethylmalic acid (R08620, EC 4.2.1.170). Catalysed by 3-isopropylmalate/(R)-2-methylmalate dehydratase large subunit: Calkro_0531.
- Links 2-Oxo-5-methylthiopentanoic acid and Homomethionine. 2-Oxo-5-methylthiopentanoic acid + L-Amino acid <=> Homomethionine + 2-Oxo acid (R08622, EC 2.6.1.-). Catalysed by branched-chain amino acid aminotransferase: Calkro_1962.
- 2-(3'-Methylthio)propylmalic acid <=> 3-(3'-Methylthio)propylmalic acid (R08624, EC 4.2.1.170). Catalysed by 3-isopropylmalate/(R)-2-methylmalate dehydratase large subunit: Calkro_0531.
- Links 2-Oxo-6-methylthiohexanoic acid and Dihomomethionine. 2-Oxo-6-methylthiohexanoic acid + L-Amino acid <=> Dihomomethionine + 2-Oxo acid (R08626, EC 2.6.1.-). Catalysed by branched-chain amino acid aminotransferase: Calkro_1962.
- 2-(4'-Methylthio)butylmalic acid <=> 3-(4'-Methylthio)butylmalic acid (R08628, EC 4.2.1.170). Catalysed by 3-isopropylmalate/(R)-2-methylmalate dehydratase large subunit: Calkro_0531.
- 2-(5'-Methylthio)pentylmalic acid <=> 3-(5'-Methylthio)pentylmalic acid (R08634, EC 4.2.1.170). Catalysed by 3-isopropylmalate/(R)-2-methylmalate dehydratase large subunit: Calkro_0531.
- 2-(6'-Methylthio)hexylmalic acid <=> 3-(6'-Methylthio)hexylmalic acid (R08641, EC 4.2.1.170). Catalysed by 3-isopropylmalate/(R)-2-methylmalate dehydratase large subunit: Calkro_0531.
- 2-(7'-Methylthio)heptylmalic acid <=> 3-(7'-Methylthio)heptylmalic acid (R08645, EC 4.2.1.170). Catalysed by 3-isopropylmalate/(R)-2-methylmalate dehydratase large subunit: Calkro_0531.

[Modules complete in this genome]
- Valine/isoleucine biosynthesis, pyruvate => valine / 2-oxobutanoate => isoleucine (M00019)
- Citrate cycle, first carbon oxidation, oxaloacetate => 2-oxoglutarate (M00010)
- Leucine biosynthesis, 2-oxoisovalerate => 2-oxoisocaproate (M00432)
- Pyruvate oxidation, pyruvate => acetyl-CoA (M00307)
